lysinedegradationII in an organism or community that the file does not name
Subsystem of Core_model_1_0_0_alpha (Subasree514/Flux_Simulations), a genome-scale metabolic model of an organism or community that the file does not name. It holds 3 reactions.

1. 2-KETO-ADIPATE-DEHYDROG-RXN:NIL
   CO-A + 2K-ADIPATE + NAD → CARBON-DIOXIDE + GLUTARYL-COA + NADH  (mitochondrion)

2. ALLYSINE-DEHYDROG-RXN:NIL, EC 1.2.1.31
   H2O + Allysine + NAD → 2 H+ + NADH + L-2-aminoadipate  (cytoplasm)

3. 2-AMINOADIPATE-AMINOTRANSFERASE-RXN:2-aminoadipate aminotransferase, EC 2.6.1.39
   2-KETOGLUTARATE + L-2-aminoadipate → L-Glutamate + 2K-ADIPATE  (cytoplasm)